One subsystem of M_xanthus_V4_efflux_P_Yeast (BondonMickael/M_xanthus-E_coli-Predation), a genome-scale metabolic model of an organism or community that the file does not name: 69 reactions and 85 genes.
The model file names no subsystems; reactions are grouped by the subsystem or pathway that their identifiers have in BiGG, VMH, KEGG or MetaCyc, so a group may be only a fragment of its pathway.

- Guanosine 3',5'-bis(diphosphate) + H2O => GDP + PPi in the cytosol. guanosine-3',5'-bis(diphosphate) 3'-diphosphohydrolase [c] (EC 3.1.7.2), encoded by MXAN_1364 and MXAN_3204. Rhea 14254, 14256; KEGG R00336; MetaNetX MNXR103109.
- AMP + ATP <=> 2 ADP in the cytosol. ATP:AMP phosphotransferase (EC 2.7.4.3), encoded by MXAN_3320. Rhea 12976; KEGG R00127; MetaNetX MNXR95450.
- AMP + H+ + PPi <=> Adenine + PRPP in the cytosol. AMP:diphosphate phospho-D-ribosyltransferase [c] (EC 2.4.2.7, 2.4.2.8), encoded by MXAN_5352. Rhea 16612; KEGG R00190; MetaNetX MNXR95482.
- Adenosine + Phosphate <=> Adenine + Ribose 1-phosphate in the cytosol. Adenosine:phosphate alpha-D-ribosyltransferase [c] (EC 2.4.2.1), encoded by MXAN_2306. Rhea 27645; KEGG R01561; MetaNetX MNXR103343.
- Deoxyadenosine + Phosphate <=> deoxyribose-1-phosphate + Adenine in the cytosol. Deoxyadenosine:orthophosphate ribosyltransferase (EC 2.4.2.1), encoded by MXAN_2306. Rhea 27745; KEGG R02557; MetaNetX MNXR103344, MNXR138728.
- Deoxyguanosine + Phosphate <=> deoxyribose-1-phosphate + Guanine in the cytosol. Deoxyguanosine:orthophosphate ribosyltransferase (EC 2.4.2.1, 2.4.2.4), encoded by MXAN_2306. Rhea 27741; KEGG R01969; MetaNetX MNXR138729, MNXR103346.
- Deoxyinosine + Phosphate <=> deoxyribose-1-phosphate + HYXN in the cytosol. Deoxyinosine:orthophosphate ribosyltransferase (EC 2.4.2.1, 2.4.2.4), encoded by MXAN_2306. Rhea 27753; KEGG R02748; MetaNetX MNXR138730, MNXR103348.
- H+ + IMP + PPi <=> HYXN + PRPP in the cytosol. IMP:diphosphate phospho-D-ribosyltransferase [c] (EC 2.4.2.8), encoded by MXAN_5070. Rhea 17976, 17975; KEGG R01132; MetaNetX MNXR100752.
- Inosine + Phosphate <=> HYXN + Ribose 1-phosphate in the cytosol. inosine:phosphate alpha-D-ribosyltransferase [c] (EC 2.4.2.15, 2.4.2.1), encoded by MXAN_2306. Rhea 27649; KEGG R01863; MetaNetX MNXR103347.
- H2O + HYXN + NAD <=> H+ + NADH + XAN in the cytosol. hypoxanthine:NAD+ oxidoreductase [c] (EC 1.17.1.4), encoded by MXAN_3143. Rhea 24671, 24673; KEGG R01768; MetaNetX MNXR100747.
- H+ + PPi + XMP <=> PRPP + XAN in the cytosol. XMP:pyrophosphate phosphoribosyltransferase (EC 2.4.2.22, 2.4.2.8), encoded by MXAN_1075. Rhea 10802, 10803; KEGG R02142; MetaNetX MNXR138922, MNXR105243.
- AICAR + H+ + PPi <=> 5-Amino-4-imidazolecarboxyamide + PRPP in the cytosol. 1-(5'-Phosphoribosyl)-5-amino-4-imidazolecarboxamide:pyrophosphate phosphoribosyltransferase [c] (EC 2.4.2.7), encoded by MXAN_5352. Rhea 31138; KEGG R04378; MetaNetX MNXR95483.
- L-Glutamate + H+ + PPi + 5-Phosphoribosylamine <=> L-Glutamine + H2O + PRPP in the cytosol. 5-phosphoribosylamine:diphosphate phospho-alpha-D-ribosyltransferase (glutamate-amidating) [c] (EC 2.4.2.14), encoded by MXAN_1103. Rhea 14908; KEGG R01072; MetaNetX MNXR100287.
- ATP + L-Glutamine + H2O + XMP <=> AMP + L-Glutamate + GMP + 2 H+ + PPi in the cytosol. Xanthosine-5'-phosphate:L-glutamine amido-ligase (AMP-forming) (EC 6.3.5.2), encoded by MXAN_3775 or MXAN_3775 or MXAN_3775. Rhea 11681, 11683; KEGG R01231; MetaNetX MNXR138486, MNXR100384.
- GMP + H2O <=> Guanosine + Phosphate in the cytosol. Guanosine 5'-monophosphate phosphohydrolase (EC 3.1.3.5), encoded by (MXAN_4313 and MXAN_5140 and MXAN_2236 and MXAN_6266 and MXAN_5361 and MXAN_4364 and MXAN_5325 and MXAN_2470 and MXAN_2661) or MXAN_4450 or (MXAN_5759 and MXAN_6322). Rhea 27717, 27715; KEGG R01227; MetaNetX MNXR100381.
- Guanosine + Phosphate <=> Guanine + Ribose 1-phosphate in the cytosol. guanosine:phosphate alpha-D-ribosyltransferase [c] (EC 2.4.2.15, 2.4.2.1), encoded by MXAN_2306. Rhea 13236; KEGG R02147; MetaNetX MNXR103345.
- GMP + H+ + PPi <=> Guanine + PRPP in the cytosol. GMP:diphosphate 5-phospho-alpha-D-ribosyltransferase [c] (EC 2.4.2.7, 2.4.2.22, 2.4.2.8), encoded by MXAN_5070 or MXAN_1075. Rhea 25427; KEGG R01229; MetaNetX MNXR100409.
- Guanine + H2O + H+ <=> NH3 + XAN in the cytosol. Guanine aminohydrolase (EC 3.5.4.3), encoded by MXAN_5421. Rhea 14668, 14666; KEGG R01676; MetaNetX MNXR100464.
- Phosphate + Xanthosine <=> Ribose 1-phosphate + XAN in the cytosol. Xanthosine:orthophosphate ribosyltransferase (EC 2.4.2.-, 2.4.2.1), encoded by MXAN_2306. Rhea 27641, 27639; KEGG R02297; MetaNetX MNXR103349.
- ADPribose + H2O <=> AMP + 2 H+ + Ribose 1-phosphate in the cytosol. rxn01375 (EC 3.6.1.21), encoded by xx.
- GTP + H2O <=> GMP + 2 H+ + PPi in the cytosol. GTP diphosphohydrolase (diphosphate-forming) [c] (EC 3.6.1.8, 3.6.1.19), encoded by MXAN_4741. Rhea 29394; KEGG R00426; MetaNetX MNXR102052.
- ATP + GMP + H+ <=> ADP + GDP in the cytosol. ATP:GMP phosphotransferase [c] (EC 2.7.4.8), encoded by MXAN_4705. Rhea 20783; KEGG R00332; MetaNetX MNXR100144.
- ATP + N-Formyl-GAR + L-Glutamine + H2O => ADP + 5'-Phosphoribosylformylglycinamidine + L-Glutamate + H+ + Phosphate in the cytosol. 5'-Phosphoribosylformylglycinamide:L-glutamine amido-ligase (ADP-forming) [c] (EC 6.3.5.3), encoded by MXAN_2349. Rhea 17132; KEGG R04463; MetaNetX MNXR139278, MNXR108904.
- ATP + 5'-Phosphoribosylformylglycinamidine <=> ADP + AIR + H+ + Phosphate in the cytosol. 2-(Formamido)-N1-(5-phosphoribosyl)acetamidine cyclo-ligase (ADP-forming) [c] (EC 6.3.3.1), encoded by MXAN_2701. Rhea 23033, 23035; KEGG R04208; MetaNetX MNXR139261, MNXR108734.
- AIR + ATP + H2CO3 <=> 5-phosphoribosyl-5-carboxyaminoimidazole + ADP + H+ + Phosphate in the cytosol. 5-amino-1-(5-phospho-D-ribosyl)imidazole:carbon-dioxide ligase (ADP-forming) [c] (EC 6.3.4.18), encoded by MXAN_2534. Rhea 19320, 19318; KEGG R07404; MetaNetX MNXR111053.
- 5-phosphoribosyl-5-carboxyaminoimidazole <=> 5'-Phosphoribosyl-4-carboxy-5-aminoimidazole in the cytosol. 5-carboxyamino-1-(5-phospho-D-ribosyl)imidazole carboxymutase (EC 5.4.99.18), encoded by MXAN_2535. Rhea 13194, 13196; KEGG R07405; MetaNetX MNXR95645.
- 5'-Phosphoribosyl-4-carboxy-5-aminoimidazole + L-Aspartate + ATP <=> SAICAR + ADP + H+ + Phosphate in the cytosol. 1-(5-Phosphoribosyl)-5-amino-4-carboxyimidazole:L-aspartate ligase (ADP-forming) [c] (EC 6.3.2.6), encoded by MXAN_2080. Rhea 22631, 22629; KEGG R04591; MetaNetX MNXR108987, MNXR103158.
- SAICAR <=> AICAR + Fumarate + H+ in the cytosol. 1-(5'-Phosphoribosyl)-5-amino-4-(N-succinocarboxamide)-imidazole AMP-lyase [c] (EC 4.3.2.2), encoded by MXAN_2079. Rhea 23923; KEGG R04559; MetaNetX MNXR108966, MNXR95494.
- 10-Formyltetrahydrofolate + AICAR <=> FAICAR + Tetrahydrofolate in the cytosol. 10-Formyltetrahydrofolate:5'-phosphoribosyl-5-amino-4-imidazolecarboxamide formyltransferase [c] (EC 2.1.2.3), encoded by MXAN_2914. Rhea 22195; KEGG R04560; MetaNetX MNXR139287.
- H2O + IMP <=> FAICAR in the cytosol. IMP 1,2-hydrolase (decyclizing) (EC 3.5.4.10, 2.1.2.3), encoded by MXAN_2914. Rhea 18448; KEGG R01127; MetaNetX MNXR100783.
- 10-Formyltetrahydrofolate + GAR <=> N-Formyl-GAR + H+ + Tetrahydrofolate in the cytosol. 10-Formyltetrahydrofolate:5'-phosphoribosylglycinamide formyltransferase [c] (EC 2.1.2.2), encoded by MXAN_2700. Rhea 15056; KEGG R04325; MetaNetX MNXR139268.
- Adenylosuccinate <=> AMP + Fumarate in the cytosol. N6-(1,2-dicarboxyethyl)AMP AMP-lyase (fumarate-forming) [c] (EC 4.3.2.2), encoded by MXAN_2079 or MXAN_2079. Rhea 16856; KEGG R01083; MetaNetX MNXR95493, MNXR140008.
- ATP + GDP <=> ADP + GTP in the cytosol. ATP:GDP phosphotransferase [c] (EC 2.7.4.6), encoded by MXAN_3543. Rhea 27689, 27687; KEGG R00330; MetaNetX MNXR96119.
- AMP + H2O <=> Adenosine + Phosphate in the cytosol. Adenosine 5'-monophosphate phosphohydrolase (EC 3.1.3.5), encoded by (MXAN_4313 and MXAN_5140 and MXAN_2236 and MXAN_6266 and MXAN_5361 and MXAN_4364 and MXAN_5325 and MXAN_2470 and MXAN_2661) or MXAN_4450. Rhea 29376, 29378; KEGG R00183; MetaNetX MNXR102037.
- Adenosine + H2O + H+ <=> Inosine + NH3 in the cytosol. Adenosine aminohydrolase (EC 3.5.4.4), encoded by MXAN_1519 and MXAN_3029. Rhea 24411; KEGG R01560; MetaNetX MNXR95432.
- ATP + IDP <=> ADP + ITP in the cytosol. ATP:IDP phosphotransferase [c] (EC 2.7.4.6), encoded by MXAN_3543. Rhea 30350; KEGG R00722; MetaNetX MNXR101941.
- H2O + ITP => 2 H+ + IMP + PPi in the cytosol. Inosine 5'-triphosphate pyrophosphohydrolase (EC 3.6.1.8, 3.6.1.-, 3.6.1.19), encoded by MXAN_2005. Rhea 29402, 29400; KEGG R00720; MetaNetX MNXR102056.
- L-Aspartate + GTP + IMP <=> Adenylosuccinate + GDP + 2 H+ + Phosphate in the cytosol. IMP:L-aspartate ligase (GDP-forming) (EC 6.3.4.4), encoded by MXAN_2106 and MXAN_2618. Rhea 15754, 15756; KEGG R01135; MetaNetX MNXR140004, MNXR95495.
- H2O + IMP => Inosine + Phosphate in the cytosol. Inosine 5'-monophosphate phosphohydrolase (EC 3.1.3.99, 3.1.3.5), encoded by (MXAN_4313 and MXAN_5140 and MXAN_2236 and MXAN_6266 and MXAN_5361 and MXAN_4364 and MXAN_5325 and MXAN_2470 and MXAN_2661) or MXAN_4450 or (MXAN_5759 and MXAN_6322). Rhea 27719, 27721; KEGG R01126; MetaNetX MNXR102030.
- H2O + IMP + NAD <=> H+ + NADH + XMP in the cytosol. IMP:NAD+ oxidoreductase (EC 1.1.1.205), encoded by MXAN_3777. Rhea 11711; KEGG R01130; MetaNetX MNXR138530, MNXR100830.
- H2O + XMP => Phosphate + Xanthosine in the cytosol. Xanthosine 5'-phosphate phosphohydrolase (EC 3.1.3.5), encoded by (MXAN_4313 and MXAN_5140 and MXAN_2236 and MXAN_6266 and MXAN_5361 and MXAN_4364 and MXAN_5325 and MXAN_2470 and MXAN_2661) or MXAN_4450 or (MXAN_5759 and MXAN_6322). Rhea 28531, 28533; KEGG R02719; MetaNetX MNXR138658, MNXR102029.
- ADPribose + H2O => AMP + 2 H+ + ribose-5-phosphate in the cytosol. ADPribose ribophosphohydrolase (EC 3.6.1.53, 3.6.1.13, 3.6.1.21, 3.6.1.-), encoded by MXAN_2662 and MXAN_2568. Rhea 10413, 10415; KEGG R01054; MetaNetX MNXR106807.
- ATP + Glycine + 5-Phosphoribosylamine <=> ADP + GAR + H+ + Phosphate in the cytosol. 5-Phospho-D-ribosylamine:glycine ligase (ADP-forming) (EC 6.3.4.13), encoded by MXAN_2916. Rhea 17456; KEGG R04144; MetaNetX MNXR103139.
- ADP + H+ + trdrd => dADP + H2O + trdox in the cytosol. 2'-Deoxyadenosine 5'-diphosphate:oxidized-thioredoxin 2'-oxidoreductase [c] (EC 1.17.4.1), encoded by MXAN_5058 or MXAN_5057. Rhea 28036, 28037; KEGG R02017; MetaNetX MNXR104060.
- ATP + dAMP + H+ <=> ADP + dADP in the cytosol. ATP:dAMP phosphotransferase [c] (EC 2.7.4.11, 2.7.4.3), encoded by MXAN_3320. Rhea 23103; KEGG R01547; MetaNetX MNXR96117.
- dATP + Pyruvate <=> dADP + H+ + Phosphoenolpyruvate in the cytosol. dATP:pyruvate 2-O-phosphotransferase [c] (EC 2.7.1.40), encoded by MXAN_3514 and MXAN_6299. Rhea 30730; KEGG R01138; MetaNetX MNXR97145.
- ATP + dADP <=> ADP + dATP in the cytosol. ATP:dADP phosphotransferase [c] (EC 2.7.4.6), encoded by MXAN_3543. Rhea 27677, 27675; KEGG R01137; MetaNetX MNXR101940.
- dGTP + Pyruvate <=> dGDP + H+ + Phosphoenolpyruvate in the cytosol. dGTP:pyruvate 2-O-phosphotransferase [c] (EC 2.7.1.40), encoded by MXAN_3514 and MXAN_6299. Rhea 30794; KEGG R01858; MetaNetX MNXR95613.
- ATP + dGMP + H+ <=> ADP + dGDP in the cytosol. ATP:(d)GMP phosphotransferase (EC 2.7.4.8, 2.7.4.12), encoded by MXAN_4705. Rhea 12698, 12700; KEGG R02090; MetaNetX MNXR97320.
- ATP + dGDP <=> ADP + dGTP in the cytosol. ATP:dGDP phosphotransferase [c] (EC 2.7.4.6), encoded by MXAN_3543. Rhea 27691, 27693; KEGG R01857; MetaNetX MNXR96118.
- dGTP + H2O => dGMP + 2 H+ + PPi in the cytosol. 2'-Deoxyguanosine 5'-triphosphate diphosphohydrolase [c] (EC 3.6.1.-, 3.6.1.19), encoded by MXAN_4741. Rhea 28365; KEGG R01855; MetaNetX MNXR102049.
- dGMP + H2O <=> Deoxyguanosine + Phosphate in the cytosol. 2'-Deoxyguanosine 5'-monophosphate phosphohydrolase (EC 3.1.3.5), encoded by (MXAN_4313 and MXAN_5140 and MXAN_2236 and MXAN_6266 and MXAN_5361 and MXAN_4364 and MXAN_5325 and MXAN_2470 and MXAN_2661) or MXAN_4450 or (MXAN_5759 and MXAN_6322). Rhea 29382; KEGG R01968; MetaNetX MNXR102038.
- ATP + Deoxyguanosine <=> ADP + dGMP + H+ in the cytosol. ATP:deoxyguanosine 5'-phosphotransferase (EC 2.7.1.113), encoded by (MXAN_3331 and MXAN_2054 and MXAN_2591) or (MXAN_3331 and MXAN_2054 and MXAN_2591). Rhea 19202, 19204; KEGG R01967; MetaNetX MNXR97323.
- ATP + H+ + Sulfate <=> APS + PPi in the cytosol. ATP:sulfate adenylyltransferase (EC 2.7.7.4), encoded by MXAN_2336 and MXAN_2337. Rhea 18136; KEGG R00529; MetaNetX MNXR104240.
- APS + ATP => ADP + H+ + 3-phosphoadenylylsulfate in the cytosol. ATP:adenylylsulfate 3'-phosphotransferase (EC 2.7.1.25), encoded by MXAN_2336 or (MXAN_2336 and MXAN_3487 and MXAN_4064). KEGG R00509; MetaNetX MNXR95159.
- GTP + Pyruvate => GDP + H+ + Phosphoenolpyruvate in the cytosol. GTP:pyruvate 2-O-phosphotransferase [c] (EC 2.7.1.40), encoded by MXAN_3514 and MXAN_6299. Rhea 30298; KEGG R00430; MetaNetX MNXR100460.
- GTP => cGMP + H+ + PPi in the cytosol. GTP diphosphate-lyase (cyclizing; 3',5'-cyclic-GMP-forming) [c] (EC 4.6.1.1, 4.6.1.2), encoded by MXAN_7251 and MXAN_4545. Rhea 13668; KEGG R00434; MetaNetX MNXR100463.
- ATP + GTP => AMP + Guanosine 5'-triphosphate,3'-diphosphate + H+ in the cytosol. ATP:GTP 3'-diphosphotransferase [c] (EC 2.7.6.5), encoded by MXAN_3204 or MXAN_3204. Rhea 22091, 22089; KEGG R00429; MetaNetX MNXR100457.
- ATP => cAMP + PPi in the cytosol. ATP diphosphate-lyase (cyclizing; 3',5'-cyclic-AMP-forming) [c] (EC 4.6.1.1), encoded by MXAN_0861 and MXAN_4432 and MXAN_2520 and MXAN_4640 and MXAN_6571 and MXAN_4188 and MXAN_5591 and MXAN_1921 and MXAN_5715 and MXAN_1361 and MXAN_2606 and MXAN_2621 and MXAN_4049 and MXAN_4256 and MXAN_4649 and MXAN_0639 and MXAN_7251 and MXAN_0873 and MXAN_4545 and MXAN_2723. Rhea 15392, 15390; KEGG R00089; MetaNetX MNXR95444.
- cAMP + H2O => AMP + H+ in the cytosol. Adenosine 3',5'-phosphate 5'-nucleotidohydrolase (EC 3.1.4.17, 3.1.4.53), encoded by MXAN_0267 and MXAN_5131.
- GTP + H2O => GDP + H+ + Phosphate in the cytosol. GTP phosphohydrolase (vesicle-releasing) (EC 3.6.5.5, 3.6.5.2, 3.6.1.5, 3.6.5.4, 3.6.5.6, 3.6.5.1, 3.6.1.15, 3.6.5.3), encoded by MXAN_2273. Rhea 19670, 19672; KEGG R00335; MetaNetX MNXR102043.
- GDP + trdrd => dGDP + H2O + trdox in the cytosol. 2'-Deoxyguanosine 5'-diphosphate:oxidized-thioredoxin 2'-oxidoreductase [c] (EC 1.17.4.1), encoded by (MXAN_6848 and MXAN_6931 and MXAN_2652 and MXAN_6469 and MXAN_3703 and MXAN_5670 and MXAN_2256) or (MXAN_5058 and MXAN_5057). Rhea 28033, 28032; KEGG R02019; MetaNetX MNXR104062.
- ATP + H2O => AMP + H+ + PPi in the cytosol. ATP diphosphohydrolase (diphosphate-forming) [c] (EC 3.6.1.8), encoded by MXAN_4741. Rhea 14246, 14248; KEGG R00087; MetaNetX MNXR102054.
- ATP + dIDP <=> ADP + dITP in the cytosol. ATP:dIDP phosphotransferase [c] (EC 2.7.4.6), encoded by MXAN_3543. Rhea 30942; KEGG R03530; MetaNetX MNXR101934.
- dITP + H2O => dIMP + 2 H+ + PPi in the cytosol. 2'-Deoxyinosine-5'-triphosphate pyrophosphohydrolase (EC 3.6.1.-, 3.6.1.19), encoded by MXAN_2005. Rhea 28345, 28343; KEGG R03531; MetaNetX MNXR102050.
- ATP + H2O => ADP + H+ + Phosphate in the cytosol. ATP hydrolysis (EC 3.6.3.17, 3.6.3.55, 3.6.4.10, 3.6.3.11, 3.6.3.20, 3.6.1.5, 3.6.4.5, 3.6.3.30, 3.6.3.50, 3.6.3.9, 3.6.3.2, 3.6.4.1, 3.6.4.9, 3.6.3.42, 3.6.4.3, 3.6.3.10, 3.6.3.18, 3.6.3.34, 3.6.3.8, 3.6.3.19, 3.6.1.8, 3.6.3.1, 3.6.3.49, 3.6.4.6, 3.6.3.12, 3.6.3.38, 3.6.3.52, 3.6.3.26, 3.6.3.39, 3.6.3.40, 3.6.3.36, 3.6.3.51, 3.6.3.53, 3.6.3.29, 3.6.3.37, 3.6.3.6, 3.6.3.54, 3.6.3.33, 3.6.3.32, 3.6.3.46, 3.6.4.7, 3.6.3.48, 3.6.3.23, 3.6.4.4, 3.6.3.7, 3.6.4.11, 3.6.3.4, 3.6.3.16, 3.6.3.24, 3.6.3.35, 3.6.4.13, 3.6.1.15, 3.6.3.28, 3.6.3.41, 3.6.3.27, 3.6.3.25, 3.6.4.2, 3.6.4.8, 3.6.3.31, 3.6.4.12, 3.6.1.3, 3.6.3.3, 3.6.3.15, 3.6.3.5, 3.6.3.44, 3.6.3.21, 3.6.3.22, 3.6.3.14, 3.6.3.47, 3.6.3.43), no gene assigned. Rhea 15184, 35030; KEGG R00086, R10531; MetaNetX MNXR113862, MNXR104655.
- ATP + Deoxyadenosine <=> ADP + dAMP + H+ in the cytosol. ATP:deoxyadenosine 5'-phosphotransferase (EC 2.7.1.76), encoded by MXAN_3331 and MXAN_2054 and MXAN_2591. Rhea 23455, 23453; KEGG R02089; MetaNetX MNXR97079.
- dAMP + H2O <=> Deoxyadenosine + Phosphate in the cytosol. 2'-Deoxyadenosine 5'-monophosphate phosphohydrolase (EC 3.1.3.5), encoded by (MXAN_4313 and MXAN_5140 and MXAN_2236 and MXAN_6266 and MXAN_5361 and MXAN_4364 and MXAN_5325 and MXAN_2470 and MXAN_2661) or MXAN_4450 or (MXAN_5759 and MXAN_6322). Rhea 29374; KEGG R02088; MetaNetX MNXR102036.
- Deoxyadenosine + H2O + H+ <=> Deoxyinosine + NH3 in the cytosol. Deoxyadenosine aminohydrolase (EC 3.5.4.4), encoded by MXAN_1519 and MXAN_3029. Rhea 28193; KEGG R02556; MetaNetX MNXR97076.

Subsystem: Purine metabolism